A KEGG organism pathway
Organism: Serratia plymuthica 4Rx13 (Prokaryotes > Bacteria > Enterobacteria > Serratia)
The steps and any description are KEGG's general ones. This genome's genes are matched to them by orthology.

Interactions and regulation (reference wiring, genes placed by orthology)
* Orthophosphate is linked to phoR (relation type not given).
* phoR activates phoB by phosphorylation.
* phoB induces expression of phoA1/phoA.
* Magnesium cation is linked to phoQ (relation type not given).
* phoQ activates phoP by phosphorylation.
* phoP induces expression of pagC and phoN.
* Polymyxin B is linked to phoQ (relation type not given).
* Potassium cation is linked to envZ (relation type not given).
* envZ activates ompR by phosphorylation.
* ompR induces expression of ompC.

Genes
* phoR (SOD_c08940): phosphate regulon sensor protein PhoR [K07636; EC 2.7.13.3]
* phoB (SOD_c08930): phosphate regulon transcriptional regulatory protein PhoB [K07657]
* phoA1 (SOD_c14070): alkaline phosphatase PhoA [K01077; EC 3.1.3.1]
* phoA (SOD_c40920): alkaline phosphatase PhoA [K01077; EC 3.1.3.1]
* SOD_c08950: phosphate binding protein [K02040]
* pstS (SOD_c47250): phosphate-binding protein PstS [K02040]
* phoQ (SOD_c18470): virulence sensor histidine kinase PhoQ [K07637; EC 2.7.13.3]
* phoP (SOD_c18480): transcriptional regulatory protein phop [K07660]
* pagC (SOD_c40430): virulence membrane protein PagC [K07804]
* phoN (SOD_c29260): Non-specific acid phosphatase PhoN [K09474; EC 3.1.3.2]
* envZ (SOD_c44190): osmolarity sensor protein EnvZ [K07638; EC 2.7.13.3]
* ompR (SOD_c44200): transcriptional regulatory protein OmpR [K07659]
* ompC (SOD_c31810): outer membrane protein [K09475]

Name of this pathway: Two-component system - Serratia plymuthica 4Rx13
KEGG pathway srl02020
Class: Environmental Information Processing > Signal transduction
